One subsystem of Path2Models BMID000000141968, a genome-scale metabolic model of Rahnella aquatilis HX2: 7 reactions and 10 genes.
The model assigns no subsystems; reactions are grouped by the KEGG pathway of their KEGG reaction, so a group may be only a fragment of its pathway. Arrows are two-way because the pipeline did not curate directions.

- H(+) + NADH(2-) + acetoacetyl-CoA(4-) ⇌ (S)-3-hydroxybutanoyl-CoA(4-) + NAD(+) in the intracellular. (S)-3-Hydroxybutanoyl-CoA:NAD+ oxidoreductase (EC 1.1.1.157, 1.1.1.211, 1.1.1.35), encoded by Q7S_05775 or Q7S_21080 or Q7S_11940.
- H2O + crotonoyl-CoA(4-) ⇌ (S)-3-hydroxybutanoyl-CoA(4-) in the intracellular. (S)-3-Hydroxybutanoyl-CoA hydro-lyase (EC 4.2.1.-, 4.2.1.116, 4.2.1.17, 4.2.1.55), encoded by Q7S_05775 or Q7S_11935 or Q7S_21080.
- H(+) + NADH(2-) + crotonoyl-CoA(4-) ⇌ butanoyl-CoA + NAD(+) in the intracellular. Butanoyl-CoA:(acceptor) 2,3-oxidoreductase (EC 1.3.1.44, 1.3.8.1, 1.3.99.2), encoded by Q7S_04510.
- a 2-oxocarboxylate + D-lysinium(1+) ⇌ a D-amino acid + 6-amino-2-oxohexanoic acid zwitterion in the intracellular. D-Lysine:2-oxocarboxylate aminotransferase (EC 2.6.1.21), encoded by Q7S_12340.
- 2 H(+) + 2-oxoadipate(2-) + Enzyme N6-(lipoyl)lysine ⇌ CO(2) + [Dihydrolipoyllysine-residue succinyltransferase] S-glutaryldihydrolipoyllysine in the intracellular. 2-Oxoadipate:lipoamde 2-oxidoreductase(decarboxylating and acceptor-succinylating) (EC 1.2.4.2), encoded by Q7S_15885.
- dihydrolipoylprotein + glutaryl-CoA(5-) ⇌ CoA + [Dihydrolipoyllysine-residue succinyltransferase] S-glutaryldihydrolipoyllysine in the intracellular. Glutaryl-CoA:dihydrolipoamide S-succinyltransferase (EC 2.3.1.61), encoded by Q7S_15880.
- H2O + N(6)-hydroxy-L-lysine zwitterion + NADP(+) ⇌ dioxygen + NADPH + L-lysinium(1+) in the intracellular. L-lysine,NADPH:oxygen oxidoreductase (6-hydroxylating) (EC 1.14.13.59), encoded by Q7S_10130 or Q7S_17510.

Genes: Q7S_05775, Q7S_21080, Q7S_11940, Q7S_11935, Q7S_12340, Q7S_15885, Q7S_10130, Q7S_17510, Q7S_15880, Q7S_04510

Subsystem: Lysine degradation